Cardiolipin Biosynthesis CL(i-15:0/i-17:0/20:0/23:0) (PW477840)

Organism: Homo sapiens
Category: Metabolic

Reactions among these elements:
1. Dihydroxyacetone phosphate + NADH => Glycerol 3-phosphate + NAD; catalysed by Glycerol-3-phosphate dehydrogenase [NAD(+)], cytoplasmic (GPD1)
2. Isopentadecanoyl-CoA + Glycerol 3-phosphate => Coenzyme A + LysoPA(i-15:0/0:0); catalysed by Glycerol-3-phosphate acyltransferase

Proteins:
Glycerol-3-phosphate dehydrogenase [NAD(+)], cytoplasmic (GPD1, P21695); 1-Acyl-sn-glycerol-3-phosphate acyltransferase epsilon (AGPAT5, Q9NUQ2); Phosphatidate cytidylyltransferase 2 (CDS2, O95674); CDP-diacylglycerol--glycerol-3-phosphate 3-phosphatidyltransferase, mitochondrial (PGS1, Q32NB8); Phosphatidylglycerophosphatase and protein-tyrosine phosphatase 1 (PTPMT1, Q8WUK0); Cardiolipin synthase (CRLS1, Q9UJA2); Glycerol-3-phosphate acyltransferase

Genes in the diagram:
GPAM

Metabolites:
CDP-DG(i-15:0/i-17:0); Coenzyme A; Cytidine monophosphate; Cytidine triphosphate; Dihydroxyacetone phosphate; Glycerol 3-phosphate; Hydrogen Ion; Isoheptadecanoyl-CoA; Isopentadecanoyl-CoA; LysoPA(i-15:0/0:0); NAD; NADH; PA(i-15:0/i-17:0); PG(16:0/16:0); Phosphate; Pyrophosphate; Water

Summary:
Cardiolipin (CL) is an important component of the inner mitochondrial membrane where it constitutes about 20% of the total lipid composition. It is essential for the optimal function of numerous enzymes that are involved in mitochondrial energy metabolism (Wikipedia). Cardiolipin biosynthesis occurs mainly in the mitochondria, but there also exists an alternative synthesis route for CDP-diacylglycerol that takes place in the endoplasmic reticulum. This second route may supplement this pathway. All membrane-localized enzymes are coloured dark green in the image. First, dihydroxyacetone phosphate (or glycerone phosphate) from glycolysis is used by the cytosolic enzyme glycerol-3-phosphate dehydrogenase [NAD(+)] to synthesize sn-glycerol 3-phosphate. Second, the mitochondrial outer membrane enzyme glycerol-3-phosphate acyltransferase esterifies an acyl-group to the sn-1 position of sn-glycerol 3-phosphate to form 1-acyl-sn-glycerol 3-phosphate (lysophosphatidic acid or LPA). Third, the enzyme 1-acyl-sn-glycerol-3-phosphate acyltransferase converts LPA into phosphatidic acid (PA or 1,2-diacyl-sn-glycerol 3-phosphate) by esterifying an acyl-group to the sn-2 position of the glycerol backbone. PA is then transferred to the inner mitochondrial membrane to continue cardiolipin synthesis. Fourth, magnesium-dependent phosphatidate cytidylyltransferase catalyzes the conversion of PA into CDP-diacylglycerol. Fifth, CDP-diacylglycerol--glycerol-3-phosphate 3-phosphatidyltransferase synthesizes phosphatidylglycerophosphate (PGP). Sixth, phosphatidylglycerophosphatase and protein-tyrosine phosphatase dephosphorylates PGP to form phosphatidylglycerol (PG). Last, cardiolipin synthase catalyzes the synthesis of cardiolipin by transferring a phosphatidyl group from a second CDP-diacylglycerol to PG. It requires a divalent metal cation cofactor.

References:
PMID 16678169, PMID 21173190, PMID 22409430, PMID 16460752